Others in Escherichia coli 2719100
Subsystem of AGORA2 Escherichia coli 2719100, a genome-scale metabolic model of Escherichia coli 2719100, version 2.01. It holds 6 reactions and 8 genes.

- L-Carnitinyl-CoA <=> crotonobetainyl-CoA + H2O in the cytosol. Carnityl-CoA dehydratse (EC 4.2.1.149), encoded by EC2719100_RS01745 or WP_001295419.1. MetaNetX MNXR20191.
- 2,3-Dihydroxybenzoate + ATP + H+ => (2,3-Dihydroxybenzoyl)adenylate + Diphosphate in the cytosol. 2,3-dihydroxybenzoate adenylate synthase (EC 2.7.7.58), encoded by EC2719100_RS04720. MetaNetX MNXR1543.
- L-Arginyl-Protein + H2O + H+ <=> Ammonium + Protein L-citrulline in the cytosol. Protein arginine iminohydrolase, encoded by EC2719100_RS04380.
- NADP+ + Protein dithiol <=> H+ + NADPH + Protein disulfide in the cytosol. NADPH protein-disulfide oxidoreductase, encoded by EC2719100_RS25855. MetaNetX MNXR7442.
- ATP + Dephospho-CoA + H+ <=> Adenine + 2-(5-triphosphoribosyl)-3-dephospho-CoA in the cytosol. triphosphoribosyl-dephospho-CoA synthase, encoded by EC2719100_RS15575 or WP_001295473.1.
- H2O + Peptide-L-methionine + Oxidized thioredoxin <=> Peptide-L-methionine (R)-S-oxide + Reduced thioredoxin in the cytosol. Peptide-methionine thioredoxin-disulfide S-oxidoreductase, encoded by EC2719100_RS11785. MetaNetX MNXR85179.